Glycine, serine, alanine, and threonine metabolism in Lactobacillus plantarum JDM1
Subsystem of AGORA2 Lactobacillus plantarum JDM1, a genome-scale metabolic model of Lactobacillus plantarum JDM1, version 2.01. It holds 16 reactions and 15 genes.
Reactions are grouped by the subsystem they have in other AGORA2 strains.

- L-2-amino-3-oxobutanoic acid + proton => ammonioacetone + Carbon dioxide in the cytoplasm. L-2-amino-3-oxobutanoate decarboxylation (spontaneous) (EC 1.1.1.381), no gene assigned.
- L-aspartate + ATP => 4-Phospho-L-aspartate + ADP in the cytoplasm. aspartate kinase, irreversible, encoded by 644042.3.1942.peg or 644042.3.2425.peg or 644042.3.810.peg.
- L-Aspartate 4-semialdehyde + Nicotinamide adenine dinucleotide phosphate + hydrogenphosphate <=> 4-Phospho-L-aspartate + proton + Nicotinamide adenine dinucleotide phosphate - reduced in the cytoplasm. aspartate-semialdehyde dehydrogenase (EC 1.2.1.11), encoded by 644042.3.2084_2.peg.
- S-Aminomethyldihydrolipoylprotein + 5,6,7,8-Tetrahydrofolate => Dihydrolipolprotein + 5,10-Methylenetetrahydrofolate + Ammonium in the cytoplasm. glycine cleavage complex (EC 2.1.2.10), encoded by 644042.15.peg.269.
- Dihydrolipolprotein + Nicotinamide adenine dinucleotide => proton + Lipoylprotein + Nicotinamide adenine dinucleotide - reduced in the cytoplasm. glycine-cleavage complex (EC 1.8.1.4), encoded by 644042.15.peg.269 or 644042.15.peg.269.
- L-serine + 5,6,7,8-Tetrahydrofolate <=> Glycine + Water + 5,10-Methylenetetrahydrofolate in the cytoplasm. Glycine Hydroxymethyltransferase, Reversible (EC 2.1.2.1), encoded by 644042.3.1997.peg.
- proton + 3-hydroxypyruvate + Nicotinamide adenine dinucleotide - reduced <=> D-glycerate + Nicotinamide adenine dinucleotide in the cytoplasm. glycerate dehydrogenase (EC 1.1.1.29), encoded by 644042.15.peg.660.
- proton + 3-hydroxypyruvate + Nicotinamide adenine dinucleotide phosphate - reduced <=> D-glycerate + Nicotinamide adenine dinucleotide phosphate in the cytoplasm. Glycerate dehydrogenase (NADP) (EC 1.1.1.79, 1.1.1.81), encoded by 644042.15.peg.660.
- L-homoserine + Nicotinamide adenine dinucleotide <=> L-Aspartate 4-semialdehyde + proton + Nicotinamide adenine dinucleotide - reduced in the cytoplasm. homoserine dehydrogenase (NADH) (EC 1.1.1.3), encoded by 644042.3.2058.peg or 644042.3.463.peg.
- L-homoserine + Nicotinamide adenine dinucleotide phosphate <=> L-Aspartate 4-semialdehyde + proton + Nicotinamide adenine dinucleotide phosphate - reduced in the cytoplasm. homoserine dehydrogenase (NADPH) (EC 1.1.1.3), encoded by 644042.3.2058.peg or 644042.3.463.peg.
- ATP + L-homoserine => ADP + proton + O-phosphonato-L-homoserine(2-) in the cytoplasm. homoserine kinase (EC 2.7.1.39), encoded by 644042.3.464_6.peg.
- Water + O-phosphonato-L-homoserine(2-) => hydrogenphosphate + L-threonine in the cytoplasm. Threonine Synthase (EC 4.2.3.1), encoded by 644042.3.2233.peg.
- 3-Phospho-D-glycerate + Nicotinamide adenine dinucleotide <=> 3-phosphonatooxypyruvate(3-) + proton + Nicotinamide adenine dinucleotide - reduced in the cytoplasm. 3-Phospho-D-glycerateNAD+ 2-oxidoreductase (EC 1.1.1.95), encoded by 644042.3.186.peg or 644042.3.2261.peg.
- 3-phosphonatooxypyruvate(3-) + L-glutamate => 2-Oxoglutarate + O-Phospho-L-serine in the cytoplasm. Phosphoserine Transaminase (EC 2.6.1.52), encoded by 644042.3.187_2.peg.
- Water + O-Phospho-L-serine => hydrogenphosphate + L-serine in the cytoplasm. Phosphoserine Phosphatase (L-Serine) (EC 3.1.3.3), no gene assigned.
- D-serine => Ammonium + Pyruvate in the cytoplasm. d_Serine deaminase (EC 4.3.1.18), encoded by 644042.15.peg.2302.

Genes: 644042.3.2084_2.peg, 644042.3.1942.peg, 644042.3.2425.peg, 644042.3.810.peg, 644042.15.peg.269, 644042.3.1997.peg, 644042.15.peg.660, 644042.3.2058.peg, 644042.3.463.peg, 644042.3.464_6.peg, 644042.3.186.peg, 644042.3.2261.peg, 644042.3.187_2.peg, 644042.15.peg.2302, 644042.3.2233.peg